A KEGG organism pathway
Organism: Propionibacterium freudenreichii subsp. shermanii CIRM-BIA1 (Prokaryotes > Bacteria > Actinomycetota > Propionibacterium)
The steps and any description are KEGG's general ones. This genome's genes are matched to them by orthology.

[Reaction sequence 1]
Step 1: Pyruvate => (S)-2-Acetolactate. (S)-2-Acetolactate + CO2 <=> 2 Pyruvate (R00226, EC 2.2.1.6). Catalysed by acetolactate synthase I/II/III large subunit: ilvB (PFREUD_13410); acetolactate synthase I/III small subunit: ilvN (PFREUD_13400).
Step 2: (S)-2-Acetolactate <=> 3-Hydroxy-3-methyl-2-oxobutanoic acid (R05071, EC 1.1.1.86). Catalysed by ketol-acid reductoisomerase: ilvC (PFREUD_13390).
Step 3: 3-Hydroxy-3-methyl-2-oxobutanoic acid => (R)-2,3-Dihydroxy-3-methylbutanoate. (R)-2,3-Dihydroxy-3-methylbutanoate + NADP+ <=> 3-Hydroxy-3-methyl-2-oxobutanoic acid + NADPH + H+ (R04440, EC 1.1.1.86). Catalysed by ketol-acid reductoisomerase: ilvC.
- Alternative to steps 2-3: (S)-2-Acetolactate => (R)-2,3-Dihydroxy-3-methylbutanoate. (R)-2,3-Dihydroxy-3-methylbutanoate + NADP+ <=> (S)-2-Acetolactate + NADPH + H+ (R04439, EC 1.1.1.86). Catalysed by ketol-acid reductoisomerase: ilvC.
Step 4: (R)-2,3-Dihydroxy-3-methylbutanoate => 3-Methyl-2-oxobutanoic acid. (R)-2,3-Dihydroxy-3-methylbutanoate <=> 3-Methyl-2-oxobutanoic acid + H2O (R04441, EC 4.2.1.9). Catalysed by dihydroxy-acid dehydratase: ilvD (PFREUD_18990).
Step 5: 3-Methyl-2-oxobutanoic acid <=> L-Valine. L-Valine + 2-Oxoglutarate <=> 3-Methyl-2-oxobutanoic acid + L-Glutamate (R01214, EC 2.6.1.42). Catalysed by branched-chain amino acid aminotransferase: ilvE_(bcaT) (PFREUD_13350).
Step 6: New starting compound: 2-Oxobutanoate => (S)-2-Aceto-2-hydroxybutanoate. Pyruvate + 2-Oxobutanoate <=> (S)-2-Aceto-2-hydroxybutanoate + CO2 (R08648, EC 2.2.1.6). Catalysed by acetolactate synthase I/II/III large subunit: ilvB; acetolactate synthase I/III small subunit: ilvN.
Step 7: (S)-2-Aceto-2-hydroxybutanoate <=> (R)-3-Hydroxy-3-methyl-2-oxopentanoate (R05069, EC 1.1.1.86). Catalysed by ketol-acid reductoisomerase: ilvC.
Step 8: (R)-3-Hydroxy-3-methyl-2-oxopentanoate => (R)-2,3-Dihydroxy-3-methylpentanoate. (R)-2,3-Dihydroxy-3-methylpentanoate + NADP+ <=> (R)-3-Hydroxy-3-methyl-2-oxopentanoate + NADPH + H+ (R05068, EC 1.1.1.86). Catalysed by ketol-acid reductoisomerase: ilvC.
Step 9: (R)-2,3-Dihydroxy-3-methylpentanoate => (S)-3-Methyl-2-oxopentanoic acid. (R)-2,3-Dihydroxy-3-methylpentanoate <=> (S)-3-Methyl-2-oxopentanoic acid + H2O (R05070, EC 4.2.1.9). Catalysed by dihydroxy-acid dehydratase: ilvD.
Step 10: (S)-3-Methyl-2-oxopentanoic acid <=> L-Isoleucine. L-Isoleucine + 2-Oxoglutarate <=> (S)-3-Methyl-2-oxopentanoic acid + L-Glutamate (R02199, EC 2.6.1.42). Catalysed by branched-chain amino acid aminotransferase: ilvE_(bcaT).

[Reaction sequence 2]
Step 1: L-Aspartate => 4-Phospho-L-aspartate. ATP + L-Aspartate <=> ADP + 4-Phospho-L-aspartate (R00480, EC 2.7.2.4). Catalysed by aspartate kinase: ask (PFREUD_03880).
Step 2: 4-Phospho-L-aspartate => L-Aspartate 4-semialdehyde. L-Aspartate 4-semialdehyde + Orthophosphate + NADP+ <=> 4-Phospho-L-aspartate + NADPH + H+ (R02291, EC 1.2.1.11). Catalysed by aspartate-semialdehyde dehydrogenase: asd (PFREUD_20100).
Step 3: L-Aspartate 4-semialdehyde => (2S,4S)-4-Hydroxy-2,3,4,5-tetrahydrodipicolinate. L-Aspartate 4-semialdehyde + Pyruvate <=> (2S,4S)-4-Hydroxy-2,3,4,5-tetrahydrodipicolinate + H2O (R10147, EC 4.3.3.7). Catalysed by 4-hydroxy-tetrahydrodipicolinate synthase: dapA (PFREUD_16160).
Step 4: (2S,4S)-4-Hydroxy-2,3,4,5-tetrahydrodipicolinate => 2,3,4,5-Tetrahydrodipicolinate. 2,3,4,5-Tetrahydrodipicolinate + NAD+ + H2O <=> (2S,4S)-4-Hydroxy-2,3,4,5-tetrahydrodipicolinate + NADH + H+ (R04198, EC 1.17.1.8). Catalysed by 4-hydroxy-tetrahydrodipicolinate reductase: dapB (PFREUD_14560). Alternatively: 2,3,4,5-Tetrahydrodipicolinate + NADP+ + H2O <=> (2S,4S)-4-Hydroxy-2,3,4,5-tetrahydrodipicolinate + NADPH + H+ (R04199, EC 1.17.1.8). Catalysed by 4-hydroxy-tetrahydrodipicolinate reductase: dapB.
Step 5: 2,3,4,5-Tetrahydrodipicolinate => N-Succinyl-2-L-amino-6-oxoheptanedioate. Succinyl-CoA + 2,3,4,5-Tetrahydrodipicolinate + H2O <=> CoA + N-Succinyl-2-L-amino-6-oxoheptanedioate (R04365, EC 2.3.1.117). Catalysed by 2,3,4,5-tetrahydropyridine-2,6-dicarboxylate N-succinyltransferase: dapD (PFREUD_16250).
Step 6: N-Succinyl-2-L-amino-6-oxoheptanedioate => N-Succinyl-LL-2,6-diaminoheptanedioate. N-Succinyl-LL-2,6-diaminoheptanedioate + 2-Oxoglutarate <=> N-Succinyl-2-L-amino-6-oxoheptanedioate + L-Glutamate (R04475, EC 2.6.1.17). Catalysed by acetylornithine/N-succinyldiaminopimelate aminotransferase: argD (PFREUD_13960).
Step 7: N-Succinyl-LL-2,6-diaminoheptanedioate => LL-2,6-Diaminoheptanedioate. N-Succinyl-LL-2,6-diaminoheptanedioate + H2O <=> Succinate + LL-2,6-Diaminoheptanedioate (R02734, EC 3.5.1.18). Catalysed by succinyl-diaminopimelate desuccinylase: dapE1 (PFREUD_01750), dapE2 (PFREUD_16240).
Step 8: LL-2,6-Diaminoheptanedioate <=> meso-2,6-Diaminoheptanedioate (R02735, EC 5.1.1.7). Catalysed by diaminopimelate epimerase: dapF (PFREUD_13070).
Step 9: meso-2,6-Diaminoheptanedioate => L-Lysine. meso-2,6-Diaminoheptanedioate <=> L-Lysine + CO2 (R00451, EC 4.1.1.20). Catalysed by diaminopimelate decarboxylase: lysA (PFREUD_10300).

[Reaction sequence 3 (genes listed for only part of it)]
Step 1: L-Aspartate => 4-Phospho-L-aspartate. Reaction R00480 (ask), as in step 1 of reaction sequence 2.
Step 2: 4-Phospho-L-aspartate => L-Aspartate 4-semialdehyde. Reaction R02291 (asd), as in step 2 of reaction sequence 2.
Step 3: L-Aspartate 4-semialdehyde => L-Homoserine. L-Homoserine + NAD+ <=> L-Aspartate 4-semialdehyde + NADH + H+ (R01773, EC 1.1.1.3). Catalysed by homoserine dehydrogenase: thrA_hom (PFREUD_10320). Alternatively: L-Homoserine + NADP+ <=> L-Aspartate 4-semialdehyde + NADPH + H+ (R01775, EC 1.1.1.3). Catalysed by homoserine dehydrogenase: thrA_hom.
Step 4: L-Homoserine => O-Succinyl-L-homoserine. Succinyl-CoA + L-Homoserine <=> CoA + O-Succinyl-L-homoserine (R01777, EC 2.3.1.46). Catalysed by homoserine O-acetyltransferase/O-succinyltransferase: pf3022 (PFREUD_11000).
Step 5: O-Succinyl-L-homoserine => L-Cystathionine. O-Succinyl-L-homoserine + L-Cysteine <=> L-Cystathionine + Succinate (R03260, EC 2.5.1.48). Catalysed by cystathionine gamma-synthase: metB (PFREUD_18590).
Step 6: From the product of step 3: L-Homoserine => O-Phospho-L-homoserine. ATP + L-Homoserine <=> ADP + O-Phospho-L-homoserine (R01771, EC 2.7.1.39). Catalysed by phosphoserine / homoserine phosphotransferase: serB_thrH (PFREUD_10330).
Step 7: O-Phospho-L-homoserine => L-Cystathionine. Reaction R13363. No gene is listed for this step.
Step 8: L-Cystathionine => L-Homocysteine. L-Cystathionine + H2O <=> L-Homocysteine + Ammonia + Pyruvate (R01286, EC 4.4.1.13). Catalysed by cysteine-S-conjugate beta-lyase: malY (PFREUD_22880).
Step 9: L-Homocysteine => L-Methionine. 5-Methyltetrahydrofolate + L-Homocysteine <=> Tetrahydrofolate + L-Methionine (R00946, EC 2.1.1.13). Catalysed by 5-methyltetrahydrofolate--homocysteine methyltransferase: metH (PFREUD_11340).

[Reaction sequence 4]
Step 1: 5-Phospho-alpha-D-ribose 1-diphosphate => 1-(5-Phospho-D-ribosyl)-ATP. 1-(5-Phospho-D-ribosyl)-ATP + Diphosphate <=> ATP + 5-Phospho-alpha-D-ribose 1-diphosphate (R01071, EC 2.4.2.17). Catalysed by ATP phosphoribosyltransferase: hisG (PFREUD_14100).
Step 2: 1-(5-Phospho-D-ribosyl)-ATP => Phosphoribosyl-AMP. 1-(5-Phospho-D-ribosyl)-ATP + H2O <=> Phosphoribosyl-AMP + Diphosphate (R04035, EC 3.6.1.31). Catalysed by phosphoribosyl-ATP pyrophosphohydrolase: hisE (PFREUD_14110).
Step 3: Phosphoribosyl-AMP => 5-(5-Phospho-D-ribosylaminoformimino)-1-(5-phosphoribosyl)-imidazole-4-carboxamide. Phosphoribosyl-AMP + H2O <=> 5-(5-Phospho-D-ribosylaminoformimino)-1-(5-phosphoribosyl)-imidazole-4-carboxamide (R04037, EC 3.5.4.19). Catalysed by phosphoribosyl-AMP cyclohydrolase: hisI2 (PFREUD_11920).
Step 4: 5-(5-Phospho-D-ribosylaminoformimino)-1-(5-phosphoribosyl)-imidazole-4-carboxamide <=> N-(5'-Phospho-D-1'-ribulosylformimino)-5-amino-1-(5''-phospho-D-ribosyl)-4-imidazolecarboxamide (R04640, EC 5.3.1.16). Catalysed by phosphoribosyl isomerase A: hisA (PFREUD_11750).
Step 5: N-(5'-Phospho-D-1'-ribulosylformimino)-5-amino-1-(5''-phospho-D-ribosyl)-4-imidazolecarboxamide => D-erythro-1-(Imidazol-4-yl)glycerol 3-phosphate. N-(5'-Phospho-D-1'-ribulosylformimino)-5-amino-1-(5''-phospho-D-ribosyl)-4-imidazolecarboxamide + L-Glutamine <=> D-erythro-1-(Imidazol-4-yl)glycerol 3-phosphate + 1-(5'-Phosphoribosyl)-5-amino-4-imidazolecarboxamide + L-Glutamate (R04558, EC 4.3.2.10). Catalysed by imidazole glycerol-phosphate synthase subunit HisF: hisF (PFREUD_13430); imidazole glycerol-phosphate synthase subunit HisH: hisH (PFREUD_11760).
Step 6: D-erythro-1-(Imidazol-4-yl)glycerol 3-phosphate => 3-(Imidazol-4-yl)-2-oxopropyl phosphate. D-erythro-1-(Imidazol-4-yl)glycerol 3-phosphate <=> 3-(Imidazol-4-yl)-2-oxopropyl phosphate + H2O (R03457, EC 4.2.1.19). Catalysed by imidazoleglycerol-phosphate dehydratase: hisB (PFREUD_11770).
Step 7: 3-(Imidazol-4-yl)-2-oxopropyl phosphate => L-Histidinol phosphate. L-Histidinol phosphate + 2-Oxoglutarate <=> 3-(Imidazol-4-yl)-2-oxopropyl phosphate + L-Glutamate (R03243, EC 2.6.1.9). Catalysed by histidinol-phosphate aminotransferase: hisC (PFREUD_11780).
Step 8: L-Histidinol phosphate => L-Histidinol. L-Histidinol phosphate + H2O <=> L-Histidinol + Orthophosphate (R03013, EC 3.1.3.15). Catalysed by histidinol-phosphatase: PFREUD_10160.
Step 9: L-Histidinol => L-Histidinal. L-Histidinol + NAD+ <=> L-Histidinal + NADH + H+ (R03012, EC 1.1.1.23). Catalysed by histidinol dehydrogenase: hisD (PFREUD_11790).
Step 10: L-Histidinal => L-Histidine. L-Histidinal + H2O + NAD+ <=> L-Histidine + NADH + H+ (R01163, EC 1.1.1.23). Catalysed by histidinol dehydrogenase: hisD.

[Reaction sequence 5]
Step 1: Glycerone phosphate <=> D-Glyceraldehyde 3-phosphate. D-Glyceraldehyde 3-phosphate <=> Glycerone phosphate (R01015, EC 5.3.1.1). Catalysed by triosephosphate isomerase (TIM): tpi1 (PFREUD_15110).
Step 2: D-Glyceraldehyde 3-phosphate <=> 3-Phospho-D-glyceroyl phosphate. D-Glyceraldehyde 3-phosphate + Orthophosphate + NAD+ <=> 3-Phospho-D-glyceroyl phosphate + NADH + H+ (R01061, EC 1.2.1.12). Catalysed by glyceraldehyde 3-phosphate dehydrogenase (phosphorylating): gap (PFREUD_15130).
Step 3: 3-Phospho-D-glyceroyl phosphate <=> 3-Phospho-D-glycerate. ATP + 3-Phospho-D-glycerate <=> ADP + 3-Phospho-D-glyceroyl phosphate (R01512, EC 2.7.2.3). Catalysed by phosphoglycerate kinase: pgk (PFREUD_15120).
Step 4: 3-Phospho-D-glycerate <=> 2-Phospho-D-glycerate. 2-Phospho-D-glycerate <=> 3-Phospho-D-glycerate (R01518, EC 5.4.2.11). Catalysed by 2,3-bisphosphoglycerate-dependent phosphoglycerate mutase: gpm2 (PFREUD_18810), gpm1 (PFREUD_24080).
Step 5: 2-Phospho-D-glycerate <=> Phosphoenolpyruvate. 2-Phospho-D-glycerate <=> Phosphoenolpyruvate + H2O (R00658, EC 4.2.1.11). Catalysed by enolase 1/2/3: eno2 (PFREUD_17250), eno1 (PFREUD_17320).
Step 6: Phosphoenolpyruvate => Pyruvate. ATP + Pyruvate <=> ADP + Phosphoenolpyruvate (R00200, EC 2.7.1.40). Catalysed by pyruvate kinase: pyk1 (PFREUD_15390).

[Reaction sequence 6]
Step 1: L-Glutamate => N-Acetyl-L-glutamate. Acetyl-CoA + L-Glutamate <=> CoA + N-Acetyl-L-glutamate (R00259, EC 2.3.1.1). Catalysed by glutamate N-acetyltransferase / amino-acid N-acetyltransferase: ArgJ (PFREUD_13980).
Step 2: N-Acetyl-L-glutamate => N-Acetyl-L-glutamate 5-phosphate. ATP + N-Acetyl-L-glutamate <=> ADP + N-Acetyl-L-glutamate 5-phosphate (R02649, EC 2.7.2.8). Catalysed by acetylglutamate kinase: argB (PFREUD_13970).
Step 3: N-Acetyl-L-glutamate 5-phosphate => N-Acetyl-L-glutamate 5-semialdehyde. N-Acetyl-L-glutamate 5-semialdehyde + Orthophosphate + NADP+ <=> N-Acetyl-L-glutamate 5-phosphate + NADPH + H+ (R03443, EC 1.2.1.38). Catalysed by N-acetyl-gamma-glutamyl-phosphate reductase: argC (PFREUD_13990).
Step 4: N-Acetyl-L-glutamate 5-semialdehyde => N-Acetylornithine. N-Acetylornithine + 2-Oxoglutarate <=> N-Acetyl-L-glutamate 5-semialdehyde + L-Glutamate (R02283, EC 2.6.1.11). Catalysed by acetylornithine/N-succinyldiaminopimelate aminotransferase: argD.
Step 5: N-Acetylornithine => L-Ornithine. N-Acetylornithine + L-Glutamate <=> L-Ornithine + N-Acetyl-L-glutamate (R02282, EC 2.3.1.35). Catalysed by glutamate N-acetyltransferase / amino-acid N-acetyltransferase: ArgJ.

[Reaction sequence 7]
Step 1: D-Fructose 6-phosphate + D-Glyceraldehyde 3-phosphate <=> D-Erythrose 4-phosphate + D-Xylulose 5-phosphate (R01067, EC 2.2.1.1). Catalysed by transketolase: tkt (PFREUD_22360).
Step 2: D-Erythrose 4-phosphate + D-Fructose 6-phosphate <=> Sedoheptulose 7-phosphate + D-Glyceraldehyde 3-phosphate. Sedoheptulose 7-phosphate + D-Glyceraldehyde 3-phosphate <=> D-Erythrose 4-phosphate + D-Fructose 6-phosphate (R08575, EC 2.2.1.2). Catalysed by transaldolase: tal1 (PFREUD_04970), tal2 (PFREUD_19040).
Step 3: Sedoheptulose 7-phosphate + D-Glyceraldehyde 3-phosphate <=> D-Ribose 5-phosphate + D-Xylulose 5-phosphate (R01641, EC 2.2.1.1). Catalysed by transketolase: tkt.
Step 4: D-Xylulose 5-phosphate <=> D-Ribulose 5-phosphate. D-Ribulose 5-phosphate <=> D-Xylulose 5-phosphate (R01529, EC 5.1.3.1). Catalysed by ribulose-phosphate 3-epimerase: rpe (PFREUD_11370).
Step 5: D-Ribulose 5-phosphate <=> D-Ribose 5-phosphate. D-Ribose 5-phosphate <=> D-Ribulose 5-phosphate (R01056, EC 5.3.1.6). Catalysed by ribose 5-phosphate isomerase B: rpiB3 (PFREUD_21660), rpiB2 (PFREUD_22430), rpiB1 (PFREUD_22870).

[Reaction sequence 8]
Step 1: 3-Phospho-D-glycerate <=> 3-Phosphonooxypyruvate. 3-Phospho-D-glycerate + NAD+ <=> 3-Phosphonooxypyruvate + NADH + H+ (R01513, EC 1.1.1.95). Catalysed by D-3-phosphoglycerate dehydrogenase / 2-oxoglutarate reductase: PFREUD_10080, PFREUD_21910.
Step 2: 3-Phosphonooxypyruvate <=> O-Phospho-L-serine. O-Phospho-L-serine + 2-Oxoglutarate <=> 3-Phosphonooxypyruvate + L-Glutamate (R04173, EC 2.6.1.52). Catalysed by phosphoserine aminotransferase: serC (PFREUD_18160).
Step 3: O-Phospho-L-serine => L-Serine. O-Phospho-L-serine + H2O <=> L-Serine + Orthophosphate (R00582, EC 3.1.3.3). Catalysed by phosphoserine / homoserine phosphotransferase: serB_thrH.

[Reaction sequence 9]
Step 1: Chorismate <=> Prephenate (R01715, EC 5.4.99.5). Catalysed by chorismate mutase: PFREUD_06500.
Step 2: Prephenate => Phenylpyruvate. Prephenate <=> Phenylpyruvate + H2O + CO2 (R01373, EC 4.2.1.51). Catalysed by prephenate dehydratase: pheA (PFREUD_01330).
Step 3: Phenylpyruvate => L-Phenylalanine. L-Phenylalanine + 2-Oxoglutarate <=> Phenylpyruvate + L-Glutamate (R00694, EC 2.6.1.57, 2.6.1.9). Catalysed by histidinol-phosphate aminotransferase: hisC; aromatic-amino-acid transaminase: tyrB (PFREUD_09460).

[Reaction sequence 10]
Step 1: Chorismate => Prephenate. Reaction R01715 (PFREUD_06500), as in step 1 of reaction sequence 9.
Step 2: Prephenate => 3-(4-Hydroxyphenyl)pyruvate. Prephenate + NAD+ <=> 3-(4-Hydroxyphenyl)pyruvate + CO2 + NADH + H+ (R01728, EC 1.3.1.12). Catalysed by prephenate dehydrogenase: tyrA (PFREUD_11280).
Step 3: 3-(4-Hydroxyphenyl)pyruvate => L-Tyrosine. L-Tyrosine + 2-Oxoglutarate <=> 3-(4-Hydroxyphenyl)pyruvate + L-Glutamate (R00734, EC 2.6.1.57, 2.6.1.9). Catalysed by histidinol-phosphate aminotransferase: hisC; aromatic-amino-acid transaminase: tyrB.

[Reaction sequence 11]
Step 1: Oxaloacetate + Acetyl-CoA => Citrate. Citrate + CoA <=> Acetyl-CoA + H2O + Oxaloacetate (R00351, EC 2.3.3.1). Catalysed by citrate synthase: gltA2 (PFREUD_01090), gltA1 (PFREUD_23910).
Step 2: Citrate => Isocitrate. Citrate <=> cis-Aconitate + H2O (R01325, EC 4.2.1.3). Catalysed by aconitate hydratase A / 2-methylisocitrate dehydratase: acn (PFREUD_12590). Then: Isocitrate <=> cis-Aconitate + H2O (R01900, EC 4.2.1.3). Catalysed by aconitate hydratase A / 2-methylisocitrate dehydratase: acn. Alternatively: Citrate <=> Isocitrate (R01324, EC 4.2.1.3). Catalysed by aconitate hydratase A / 2-methylisocitrate dehydratase: acn.
Step 3: Isocitrate => 2-Oxoglutarate. Isocitrate + NADP+ <=> Oxalosuccinate + NADPH + H+ (R01899, EC 1.1.1.42). Catalysed by isocitrate dehydrogenase: icd (PFREUD_06870). Then: Oxalosuccinate <=> 2-Oxoglutarate + CO2 (R00268, EC 1.1.1.42). Catalysed by isocitrate dehydrogenase: icd. Alternatively: Isocitrate + NADP+ <=> 2-Oxoglutarate + CO2 + NADPH + H+ (R00267, EC 1.1.1.42). Catalysed by isocitrate dehydrogenase: icd.

[Reaction sequence 12]
Step 1: L-Glutamate => L-Glutamyl 5-phosphate. ATP + L-Glutamate <=> ADP + L-Glutamyl 5-phosphate (R00239, EC 2.7.2.11). Catalysed by glutamate 5-kinase: proB (PFREUD_08490).
Step 2: L-Glutamyl 5-phosphate => L-Glutamate 5-semialdehyde. L-Glutamate 5-semialdehyde + Orthophosphate + NADP+ <=> L-Glutamyl 5-phosphate + NADPH + H+ (R03313, EC 1.2.1.41). Catalysed by glutamate-5-semialdehyde dehydrogenase: proA (PFREUD_08510).
Step 3: L-Glutamate 5-semialdehyde => (S)-1-Pyrroline-5-carboxylate. L-Glutamate 5-semialdehyde <=> (S)-1-Pyrroline-5-carboxylate + H2O (R03314). Non-enzymatic.
Step 4: (S)-1-Pyrroline-5-carboxylate => L-Proline. L-Proline + NADP+ <=> (S)-1-Pyrroline-5-carboxylate + NADPH + H+ (R01251, EC 1.5.1.2). Catalysed by pyrroline-5-carboxylate reductase: PFREUD_20090.

[Reaction sequence 13]
Step 1: Carbamoyl phosphate + L-Ornithine => L-Citrulline. Carbamoyl phosphate + L-Ornithine <=> Orthophosphate + L-Citrulline (R01398, EC 2.1.3.3). Catalysed by ornithine carbamoyltransferase: argF (PFREUD_00860).
Step 2: L-Citrulline + L-Aspartate => N-(L-Arginino)succinate. ATP + L-Citrulline + L-Aspartate <=> AMP + Diphosphate + N-(L-Arginino)succinate (R01954, EC 6.3.4.5). Catalysed by argininosuccinate synthase: argG (PFREUD_01460).
Step 3: N-(L-Arginino)succinate => L-Arginine + Fumarate. N-(L-Arginino)succinate <=> Fumarate + L-Arginine (R01086, EC 4.3.2.1). Catalysed by argininosuccinate lyase: argH (PFREUD_13940).

[Reaction sequence 14]
Step 1: L-Serine => O-Acetyl-L-serine. L-Serine + Acetyl-CoA <=> O-Acetyl-L-serine + CoA (R00586, EC 2.3.1.30). Catalysed by serine O-acetyltransferase: cysE (PFREUD_06550).
Step 2: O-Acetyl-L-serine + Hydrogen sulfide => L-Cysteine. O-Acetyl-L-serine + Hydrogen sulfide <=> L-Cysteine + Acetate (R00897, EC 2.5.1.47). Catalysed by cysteine synthase: cys1 (PFREUD_06560), cysK (PFREUD_12630), cys2 (PFREUD_16420).

[Reaction sequence 15 (genes listed for only part of it)]
Step 1: Phosphoenolpyruvate + D-Erythrose 4-phosphate => 2-Dehydro-3-deoxy-D-arabino-heptonate 7-phosphate. Phosphoenolpyruvate + D-Erythrose 4-phosphate + H2O <=> 2-Dehydro-3-deoxy-D-arabino-heptonate 7-phosphate + Orthophosphate (R01826, EC 2.5.1.54). Catalysed by 3-deoxy-7-phosphoheptulonate synthase: aroH (PFREUD_15720).
Step 2: 2-Dehydro-3-deoxy-D-arabino-heptonate 7-phosphate => 3-Dehydroquinate. 2-Dehydro-3-deoxy-D-arabino-heptonate 7-phosphate <=> 3-Dehydroquinate + Orthophosphate (R03083, EC 4.2.3.4). Catalysed by shikimate kinase / 3-dehydroquinate synthase: aroB (PFREUD_11520).
Step 3: 3-Dehydroquinate => 3-Dehydroshikimate. 3-Dehydroquinate <=> 3-Dehydroshikimate + H2O (R03084, EC 4.2.1.10). Catalysed by 3-dehydroquinate dehydratase I: aroD (PFREUD_20230).
Step 4: 3-Dehydroshikimate => Shikimate. Reaction R02413. No gene is listed for this step.
Step 5: Shikimate => Shikimate 3-phosphate. ATP + Shikimate <=> ADP + Shikimate 3-phosphate (R02412, EC 2.7.1.71). Catalysed by shikimate kinase / 3-dehydroquinate synthase: aroB.
Step 6: Shikimate 3-phosphate => 5-O-(1-Carboxyvinyl)-3-phosphoshikimate. Phosphoenolpyruvate + Shikimate 3-phosphate <=> Orthophosphate + 5-O-(1-Carboxyvinyl)-3-phosphoshikimate (R03460, EC 2.5.1.19). Catalysed by 3-phosphoshikimate 1-carboxyvinyltransferase: aroA (PFREUD_10180).
Step 7: 5-O-(1-Carboxyvinyl)-3-phosphoshikimate => Chorismate. 5-O-(1-Carboxyvinyl)-3-phosphoshikimate <=> Chorismate + Orthophosphate (R01714, EC 4.2.3.5). Catalysed by chorismate synthase: aroF (PFREUD_11530).

[Reaction sequence 16]
Step 1: Chorismate => Anthranilate. Chorismate + Ammonia <=> Anthranilate + Pyruvate + H2O (R00985, EC 4.1.3.27). Catalysed by anthranilate synthase component I: trpE (PFREUD_11910). Alternatively: Chorismate + L-Glutamine <=> Anthranilate + Pyruvate + L-Glutamate (R00986, EC 4.1.3.27). Catalysed by anthranilate synthase component I: trpE.
Step 2: Anthranilate => N-(5-Phospho-D-ribosyl)anthranilate. N-(5-Phospho-D-ribosyl)anthranilate + Diphosphate <=> Anthranilate + 5-Phospho-alpha-D-ribose 1-diphosphate (R01073, EC 2.4.2.18). Catalysed by anthranilate phosphoribosyltransferase: trpD (PFREUD_15830).
Step 3: N-(5-Phospho-D-ribosyl)anthranilate <=> 1-(2-Carboxyphenylamino)-1-deoxy-D-ribulose 5-phosphate (R03509, EC 5.3.1.24). Catalysed by phosphoribosyl isomerase A: hisA.
Step 4: 1-(2-Carboxyphenylamino)-1-deoxy-D-ribulose 5-phosphate => Indoleglycerol phosphate. 1-(2-Carboxyphenylamino)-1-deoxy-D-ribulose 5-phosphate <=> Indoleglycerol phosphate + CO2 + H2O (R03508, EC 4.1.1.48). Catalysed by indole-3-glycerol phosphate synthase: trpC (PFREUD_11900).
Step 5: Indoleglycerol phosphate => L-Tryptophan. L-Serine + Indoleglycerol phosphate <=> L-Tryptophan + D-Glyceraldehyde 3-phosphate + H2O (R02722, EC 4.2.1.20). Catalysed by tryptophan synthase alpha chain: trpA (PFREUD_11880); tryptophan synthase beta chain: trpB (PFREUD_11890); tryptophan synthase beta chain: trpB2 (PFREUD_14220).

[Reaction sequence 17 (genes listed for only part of it)]
Step 1: Pyruvate => (R)-2-Methylmalate. Reaction R07399. No gene is listed for this step.
Step 2: (R)-2-Methylmalate => 2-Methylmaleate. (R)-2-Methylmalate <=> 2-Methylmaleate + H2O (R03896, EC 4.2.1.35). Catalysed by 3-isopropylmalate/(R)-2-methylmalate dehydratase large subunit: leuC (PFREUD_13280); 3-isopropylmalate/(R)-2-methylmalate dehydratase small subunit: leuD (PFREUD_13270).
Step 3: 2-Methylmaleate => D-erythro-3-Methylmalate. 2-Methylmaleate + H2O <=> D-erythro-3-Methylmalate (R03898, EC 4.2.1.35). Catalysed by 3-isopropylmalate/(R)-2-methylmalate dehydratase large subunit: leuC; 3-isopropylmalate/(R)-2-methylmalate dehydratase small subunit: leuD.
Step 4: D-erythro-3-Methylmalate => 2-Oxobutanoate. 2-Oxobutanoate + CO2 + NADH + H+ <=> D-erythro-3-Methylmalate + NAD+ (R00994, EC 1.1.1.85). Catalysed by 3-isopropylmalate dehydrogenase: leuB (PFREUD_13360).

[Reaction sequence 18 (genes listed for only part of it)]
Step 1: D-Ribulose 5-phosphate + Formaldehyde <=> D-arabino-Hex-3-ulose 6-phosphate. Reaction R05338. No gene is listed for this step.
Step 2: D-arabino-Hex-3-ulose 6-phosphate <=> D-Fructose 6-phosphate. Reaction R05339. No gene is listed for this step.
Step 3: D-Fructose 6-phosphate <=> D-Fructose 1,6-bisphosphate. ATP + D-Fructose 6-phosphate <=> ADP + D-Fructose 1,6-bisphosphate (R00756, EC 2.7.1.11). Catalysed by ATP-dependent phosphofructokinase / diphosphate-dependent phosphofructokinase: pfkA (PFREUD_08290).
Step 4: D-Fructose 1,6-bisphosphate <=> D-Glyceraldehyde 3-phosphate. D-Fructose 1,6-bisphosphate <=> Glycerone phosphate + D-Glyceraldehyde 3-phosphate (R01068, EC 4.1.2.13). Catalysed by fructose-bisphosphate aldolase, class I: fba2 (PFREUD_23890); fructose-bisphosphate aldolase, class II: fba1 (PFREUD_19150).

[Further reactions]
- L-Threonine => 2-Oxobutanoate. L-Threonine <=> 2-Oxobutanoate + Ammonia (R00996, EC 4.3.1.19). Catalysed by threonine dehydratase: PFREUD_03750.
- L-Methionine => S-Adenosyl-L-methionine. Orthophosphate + Diphosphate + S-Adenosyl-L-methionine <=> ATP + L-Methionine + H2O (R00177, EC 2.5.1.6). Catalysed by S-adenosylmethionine synthetase: metK (PFREUD_11410).
- S-Ribosyl-L-homocysteine => L-Homocysteine. S-Ribosyl-L-homocysteine <=> (S)-4,5-Dihydroxypentane-2,3-dione + L-Homocysteine (R01291, EC 4.4.1.21). Catalysed by S-ribosylhomocysteine lyase: luxS (PFREUD_11050).
- O-Phospho-L-homoserine => L-Threonine. O-Phospho-L-homoserine + H2O <=> L-Threonine + Orthophosphate (R01466, EC 4.2.3.1). Catalysed by threonine synthase: thrC (PFREUD_08280).
- Prephenate => L-Arogenate. Oxaloacetate + L-Arogenate <=> L-Aspartate + Prephenate (R01731, EC 2.6.1.57). Catalysed by aromatic-amino-acid transaminase: tyrB.
- L-Arogenate => L-Phenylalanine. L-Arogenate <=> L-Phenylalanine + H2O + CO2 (R00691, EC 4.2.1.51). Catalysed by prephenate dehydratase: pheA.
- D-Ribose 5-phosphate => 5-Phospho-alpha-D-ribose 1-diphosphate. ATP + D-Ribose 5-phosphate <=> AMP + 5-Phospho-alpha-D-ribose 1-diphosphate (R01049, EC 2.7.6.1). Catalysed by ribose-phosphate pyrophosphokinase: prs (PFREUD_17400), PFREUD_22260.
- 3-Methyl-2-oxobutanoic acid => alpha-Isopropylmalate. alpha-Isopropylmalate + CoA <=> Acetyl-CoA + 3-Methyl-2-oxobutanoic acid + H2O (R01213, EC 2.3.3.13). Catalysed by 2-isopropylmalate synthase: leuA1 (PFREUD_08920), leuA2 (PFREUD_13340).
- alpha-Isopropylmalate => (2R,3S)-3-Isopropylmalate. (2R,3S)-3-Isopropylmalate <=> alpha-Isopropylmalate (R10170, EC 4.2.1.33). Catalysed by 3-isopropylmalate/(R)-2-methylmalate dehydratase large subunit: leuC; 3-isopropylmalate/(R)-2-methylmalate dehydratase small subunit: leuD.
- (2R,3S)-3-Isopropylmalate => 4-Methyl-2-oxopentanoate. (2R,3S)-3-Isopropylmalate + NAD+ <=> 4-Methyl-2-oxopentanoate + CO2 + NADH + H+ (R10052, EC 1.1.1.85). Catalysed by 3-isopropylmalate dehydrogenase: leuB.
- L-Aspartate => L-Asparagine. ATP + L-Aspartate + L-Glutamine + H2O <=> AMP + Diphosphate + L-Asparagine + L-Glutamate (R00578, EC 6.3.5.4). Catalysed by asparagine synthase (glutamine-hydrolysing): asnB (PFREUD_18980).
- L-Glutamate => L-Glutamine. ATP + L-Glutamate + Ammonia <=> ADP + Orthophosphate + L-Glutamine (R00253, EC 6.3.1.2). Catalysed by glutamine synthetase: PFREUD_15970, glnA (PFREUD_16030).
- L-Glutamine => L-Glutamate. 2 L-Glutamate + NADP+ <=> L-Glutamine + 2-Oxoglutarate + NADPH + H+ (R00114, EC 1.4.1.13). Catalysed by glutamate synthase (NADPH) large chain: gltB (PFREUD_11860); glutamate synthase (NADPH) small chain: gltD (PFREUD_11850).
- Glycine <=> L-Serine. 5,10-Methylenetetrahydrofolate + Glycine + H2O <=> Tetrahydrofolate + L-Serine (R00945, EC 2.1.2.1). Catalysed by glycine hydroxymethyltransferase: glyA (PFREUD_18740).
- L-Serine => Pyruvate. L-Serine <=> Pyruvate + Ammonia (R00220, EC 4.3.1.17, 4.3.1.19). Catalysed by L-serine dehydratase: sdaA (PFREUD_18570); threonine dehydratase: PFREUD_03750.
- 2-Oxoglutarate <=> L-Glutamate. L-Alanine + 2-Oxoglutarate <=> Pyruvate + L-Glutamate (R00258, EC 2.6.1.2). Catalysed by alanine-synthesizing transaminase: got (PFREUD_14000).
- (S)-1-Pyrroline-5-carboxylate => L-Proline. L-Proline + NAD+ <=> (S)-1-Pyrroline-5-carboxylate + NADH + H+ (R01248, EC 1.5.1.2). Catalysed by pyrroline-5-carboxylate reductase: PFREUD_20090.
- O-Phospho-L-serine => L-Cysteine. O-Phospho-L-serine + Hydrogen sulfide <=> L-Cysteine + Orthophosphate (R07274, EC 2.5.1.47). Catalysed by cysteine synthase: cys1, cysK, cys2.
- L-Histidinol => L-Histidine. L-Histidinol + 2 NAD+ + H2O <=> L-Histidine + 2 NADH + 2 H+ (R01158, EC 1.1.1.23). Catalysed by histidinol dehydrogenase: hisD.
- L-Leucine <=> 4-Methyl-2-oxopentanoate. L-Leucine + 2-Oxoglutarate <=> 4-Methyl-2-oxopentanoate + L-Glutamate (R01090, EC 2.6.1.42). Catalysed by branched-chain amino acid aminotransferase: ilvE_(bcaT).

This pathway is Biosynthesis of amino acids - Propionibacterium freudenreichii subsp. shermanii CIRM-BIA1.
KEGG pathway pfr01230
Class: Pathway map

[Modules complete in this genome]
- Valine/isoleucine biosynthesis, pyruvate => valine / 2-oxobutanoate => isoleucine (M00019)
- Serine biosynthesis, glycerate-3P => serine (M00020)
- Cysteine biosynthesis, serine => cysteine (M00021)
- Phenylalanine biosynthesis, chorismate => phenylpyruvate => phenylalanine (M00024)
- Tyrosine biosynthesis, chorismate => HPP => tyrosine (M00025)
- Histidine biosynthesis, PRPP => histidine (M00026)
- Ornithine biosynthesis, glutamate => ornithine (M00028)
- Citrate cycle, first carbon oxidation, oxaloacetate => 2-oxoglutarate (M00010)
- Glycolysis, core module involving three-carbon compounds (M00002)
- PRPP biosynthesis, ribose-5P => PRPP (M00005)
- Pentose phosphate pathway, non-oxidative phase, fructose-6P => ribose-5P (M00007)
- Proline biosynthesis, glutamate => proline (M00015)
- Lysine biosynthesis, succinyl-DAP pathway, aspartate => lysine (M00016)
- Methionine biosynthesis, aspartate => homoserine => methionine (M00017)
- Threonine biosynthesis, aspartate => homoserine => threonine (M00018)
- Isoleucine biosynthesis, threonine => 2-oxobutanoate => isoleucine (M00570)
- Leucine biosynthesis, 2-oxoisovalerate => 2-oxoisocaproate (M00432)
- Arginine biosynthesis, ornithine => arginine (M00844)
